A KEGG organism pathway
Organism: Paenibacillus sp. S25 (Prokaryotes > Bacteria > Bacilli > Paenibacillus)
Projected from a reference pathway through KEGG orthologs, so not all of it need apply to this organism.
Only part of this genome's gene assignments is listed here.

## Reactions
* L-Selenocystathionine => Selenohomocysteine. L-Selenocystathionine + H2O <=> Selenohomocysteine + Ammonia + Pyruvate (R04941, EC 4.4.1.13). Catalysed by cysteine-S-conjugate beta-lyase: metC (KAI37_01472).

This pathway is Selenocompound metabolism - Paenibacillus sp. S25.
KEGG pathway pasb00450
Class: Metabolism > Metabolism of other amino acids
